BiGGr 562_50211: Pentose phosphate pathway
Organism: Escherichia coli (genome 562.50211)
12 reactions and 14 genes.
The model file names no subsystems; reactions are grouped by the subsystem or pathway that their identifiers have in BiGG, VMH, KEGG or MetaCyc, so a group may be only a fragment of its pathway.

- D-glucopyranose 6-phosphate(2-) + NADP(3-) <-> 6-O-phosphonato-D-glucono-1,5-lactone(2-) + hydron + NADPH(4-) in the cytosol. glucose 6-phosphate dehydrogenase (EC 1.1.1.363, 1.1.1.49), encoded by EGPMNBGA_00865.
- 6-O-phosphonato-D-glucono-1,5-lactone(2-) + H2O -> 6-phosphonatooxy-D-gluconate + hydron in the cytosol. 6-phosphogluconolactonase (EC 3.1.1.31), encoded by EGPMNBGA_01964.
- 6-phosphonatooxy-D-gluconate -> 2-dehydro-3-deoxy-6-phosphonato-D-gluconate(3-) + H2O in the cytosol. 6-phosphogluconate dehydratase (EC 4.2.1.12), encoded by EGPMNBGA_00866.
- 2-dehydro-3-deoxy-6-phosphonato-D-gluconate(3-) -> glyceraldehyde 3-phosphate(2-) + pyruvate in the cytosol. 2-dehydro-3-deoxy-phosphogluconate aldolase (EC 4.1.2.14, 4.1.2.55), encoded by EGPMNBGA_00867.
- glyceraldehyde 3-phosphate(2-) + sedoheptulose 7-phosphate(2-) <-> D-erythrose 4-phosphate(2-) + beta-D-fructofuranose 6-phosphate(2-) in the cytosol. transaldolase (EC 2.2.1.2), encoded by EGPMNBGA_02725 or EGPMNBGA_00168.
- sedoheptulose 1,7-bisphosphate(4-) <-> glycerone phosphate(2-) + D-erythrose 4-phosphate(2-) in the cytosol. Sedoheptulose 1,7-bisphosphate D-glyceraldehyde-3-phosphate-lyase (EC 4.1.2, 4.1.2.13), encoded by EGPMNBGA_04533.
- D-erythrose 4-phosphate(2-) + D-xylulose 5-phosphate(2-) <-> beta-D-fructofuranose 6-phosphate(2-) + glyceraldehyde 3-phosphate(2-) in the cytosol. transketolase (EC 2.2.1.1), encoded by EGPMNBGA_04523 or EGPMNBGA_00167.
- D-ribofuranose 5-phosphate(2-) + D-xylulose 5-phosphate(2-) <-> glyceraldehyde 3-phosphate(2-) + sedoheptulose 7-phosphate(2-) in the cytosol. transketolase (EC 2.2.1.1), encoded by EGPMNBGA_04523 or EGPMNBGA_00167.
- ATP(4-) + sedoheptulose 7-phosphate(2-) -> ADP(3-) + hydron + sedoheptulose 1,7-bisphosphate(4-) in the cytosol. phosphofructokinase (s7p) (EC 2.7.1, 2.7.1.11), encoded by EGPMNBGA_03259.
- 6-phosphonatooxy-D-gluconate + NADP(3-) -> CO2 + NADPH(4-) + D-ribulose 5-phosphate(2-) in the cytosol. phosphogluconate dehydrogenase (EC 1.1.1.351, 1.1.1.44), encoded by EGPMNBGA_00613.
- D-ribulose 5-phosphate(2-) <-> D-xylulose 5-phosphate(2-) in the cytosol. ribulose 5-phosphate 3-epimerase (EC 5.1.3.1), encoded by EGPMNBGA_03874.
- D-ribofuranose 5-phosphate(2-) <-> D-ribulose 5-phosphate(2-) in the cytosol. ribose-5-phosphate isomerase (EC 5.3.1.6), encoded by EGPMNBGA_04543 or EGPMNBGA_03076.